Parageobacillus_toebii_MAG_03__testmultiplegenomes_RAST_fbamodel_SEED_model (TheMEMOLab/SalmonMicrobialGenomeAtlas_SMGA): Pantothenate and CoA biosynthesis
Organism: Parageobacillus toebii
13 reactions and 10 genes.
The model file names no subsystems; reactions are grouped by the subsystem or pathway that their identifiers have in BiGG, VMH, KEGG or MetaCyc, so a group may be only a fragment of its pathway.

- CoA + apo-ACP ⇌ Adenosine 3-5-bisphosphate + ACP in the cytosol_0. CoA:apo-[acyl-carrier-protein] pantetheinephosphotransferase (EC 2.7.8.-, 2.7.8.7), encoded by Parageobacillus_toebii_MAG_03__testmultiplegenomes.RAST.CDS.2984.
- ATP + PAN → ADP + H+ + 4-phosphopantothenate in the cytosol_0. ATP:pantothenate 4'-phosphotransferase (EC 2.7.1.33), encoded by Parageobacillus_toebii_MAG_03__testmultiplegenomes.RAST.CDS.2249.
- CTP + L-Cysteine + 4-phosphopantothenate → PPi + CMP + 2 H+ + (R)-4'-Phosphopantothenoyl-L-cysteine in the cytosol_0. 4 Phosphopantothenate L cysteine ligase (EC 6.3.2.5), encoded by Parageobacillus_toebii_MAG_03__testmultiplegenomes.RAST.CDS.2931 or Parageobacillus_toebii_MAG_03__testmultiplegenomes.RAST.CDS.1614.
- H+ + (R)-4'-Phosphopantothenoyl-L-cysteine → CO2 + Phosphopantetheine in the cytosol_0. N-[(R)-4'-Phosphopantothenoyl]-L-cysteine carboxy-lyase (EC 4.1.1.36), encoded by Parageobacillus_toebii_MAG_03__testmultiplegenomes.RAST.CDS.1614 or Parageobacillus_toebii_MAG_03__testmultiplegenomes.RAST.CDS.2931.
- ATP + Phosphopantetheine → PPi + Dephospho-CoA in the cytosol_0. ATP:pantetheine-4'-phosphate adenylyltransferase (EC 2.7.7.3), encoded by Parageobacillus_toebii_MAG_03__testmultiplegenomes.RAST.CDS.3225.
- ATP + Dephospho-CoA → ADP + CoA + H+ in the cytosol_0. ATP:dephospho-CoA 3'-phosphotransferase (EC 2.7.1.24), encoded by Parageobacillus_toebii_MAG_03__testmultiplegenomes.RAST.CDS.780.
- ATP + L-Cysteine + 4-phosphopantothenate → PPi + AMP + 2 H+ + (R)-4'-Phosphopantothenoyl-L-cysteine in the cytosol_0. 4 Phosphopantothenate L cysteine ligase (EC 6.3.2.5, 6.3.2.51), encoded by Parageobacillus_toebii_MAG_03__testmultiplegenomes.RAST.CDS.1614 or Parageobacillus_toebii_MAG_03__testmultiplegenomes.RAST.CDS.2931.
- ATP + N-Pantothenoylcysteine → ADP + H+ + (R)-4'-Phosphopantothenoyl-L-cysteine in the cytosol_0. ATP:pantothenate 4'-phosphotransferase (EC 2.7.1.33), encoded by Parageobacillus_toebii_MAG_03__testmultiplegenomes.RAST.CDS.2249.
- NADP + Pantoate ⇌ NADPH + H+ + 2-Dehydropantoate in the cytosol_0. Pantoate NADP plus 2 oxidoreductase (EC 1.1.1.169), encoded by Parageobacillus_toebii_MAG_03__testmultiplegenomes.RAST.CDS.2581.
- H2O + 3-Methyl-2-oxobutanoate + 5-10-Methylenetetrahydrofolate ⇌ Tetrahydrofolate + 2-Dehydropantoate in the cytosol_0. 5 10 Methylenetetrahydrofolate 3 methyl 2 oxobutanoate hydroxymethyltransferase (EC 2.1.2.11), encoded by Parageobacillus_toebii_MAG_03__testmultiplegenomes.RAST.CDS.2791.
- ATP + Pantetheine → ADP + H+ + Phosphopantetheine in the cytosol_0. ATP:pantothenate 4'-phosphotransferase (EC 2.7.1.33, 2.7.1.34), encoded by Parageobacillus_toebii_MAG_03__testmultiplegenomes.RAST.CDS.2249.
- NADPH + H+ + ALCTT ⇌ NADP + 2,3-Dihydroxy-isovalerate in the cytosol_0. 2,3-Dihydroxy-3-methylbutanoate:NADP+ oxidoreductase (isomerizing) (EC 1.1.1.86), encoded by Parageobacillus_toebii_MAG_03__testmultiplegenomes.RAST.CDS.2805.
- 2,3-Dihydroxy-isovalerate → H2O + 3-Methyl-2-oxobutanoate in the cytosol_0. 2,3-Dihydroxy-3-methylbutanoate hydro-lyase (EC 4.2.1.9), encoded by Parageobacillus_toebii_MAG_03__testmultiplegenomes.RAST.CDS.2868.

Genes: Parageobacillus_toebii_MAG_03__testmultiplegenomes.RAST.CDS.2931, Parageobacillus_toebii_MAG_03__testmultiplegenomes.RAST.CDS.1614, Parageobacillus_toebii_MAG_03__testmultiplegenomes.RAST.CDS.2868, Parageobacillus_toebii_MAG_03__testmultiplegenomes.RAST.CDS.780, Parageobacillus_toebii_MAG_03__testmultiplegenomes.RAST.CDS.3225, Parageobacillus_toebii_MAG_03__testmultiplegenomes.RAST.CDS.2984, Parageobacillus_toebii_MAG_03__testmultiplegenomes.RAST.CDS.2249, Parageobacillus_toebii_MAG_03__testmultiplegenomes.RAST.CDS.2581, Parageobacillus_toebii_MAG_03__testmultiplegenomes.RAST.CDS.2791, Parageobacillus_toebii_MAG_03__testmultiplegenomes.RAST.CDS.2805